Pathway: Starch and sucrose metabolism - Bradyrhizobium sp. BF49
KEGG pathway brad00500
Organism: Bradyrhizobium sp. BF49 (Prokaryotes > Bacteria > Alphaproteobacteria > Bradyrhizobium)
The steps and any description are KEGG's general ones. This genome's genes are matched to them by orthology.
Class: Metabolism > Carbohydrate metabolism

## Trehalose biosynthesis, D-glucose-1P => trehalose (module M00565, complete in this genome)
(1) D-Glucose 1-phosphate => ADP-glucose. ATP + D-Glucose 1-phosphate <=> Diphosphate + ADP-glucose (R00948, EC 2.7.7.27). Catalysed by glucose-1-phosphate adenylyltransferase: BF49_5208.
(2) ADP-glucose => Amylose. ADP-glucose + Amylose <=> ADP + Amylose (R02421, EC 2.4.1.21). Catalysed by starch synthase: BF49_1906, BF49_5207.
(3) Amylose <=> Starch (R02110, EC 2.4.1.18). Catalysed by 1,4-alpha-glucan branching enzyme: BF49_4883.
(4) Starch => Maltodextrin. Starch + n H2O <=> (n+1) Maltodextrin (R11261, EC 3.2.1.68). Catalysed by isoamylase: BF49_4762, BF49_4882.
(5) Maltodextrin <=> 1-alpha-D-[(1->4)-alpha-D-Glucosyl](n-1)-alpha-D-glucopyranoside (R01824, EC 5.4.99.15). Catalysed by (1->4)-alpha-D-glucan 1-alpha-D-glucosylmutase: BF49_4880.
(6) 1-alpha-D-[(1->4)-alpha-D-Glucosyl](n-1)-alpha-D-glucopyranoside => alpha,alpha-Trehalose. 1-alpha-D-[(1->4)-alpha-D-Glucosyl](n-1)-alpha-D-glucopyranoside + H2O <=> alpha,alpha-Trehalose + Maltodextrin (R11256, EC 3.2.1.141). Catalysed by maltooligosyltrehalose trehalohydrolase: BF49_4617, BF49_4764, BF49_4881.

## Glycogen degradation, glycogen => glucose-6P (module M00855, partly present)
(1) Starch => D-Glucose 1-phosphate. Starch + Orthophosphate <=> Amylose + D-Glucose 1-phosphate (R02111, EC 2.4.1.1). Catalysed by glycogen phosphorylase: BF49_3961; 4-alpha-glucanotransferase: BF49_4887.
(2) D-Glucose 1-phosphate <=> D-Glucose 6-phosphate (R08639, EC 5.4.2.2). Catalysed by phosphoglucomutase: BF49_2415; phosphomannomutase / phosphoglucomutase: BF49_3501.

## Further reactions
* D-Glucose 1-phosphate => UDP-glucose. UTP + D-Glucose 1-phosphate <=> Diphosphate + UDP-glucose (R00289, EC 2.7.7.9). Catalysed by UTP--glucose-1-phosphate uridylyltransferase: BF49_4276.
* D-Glucose => D-Glucose 6-phosphate. ATP + D-Glucose <=> ADP + D-Glucose 6-phosphate (R00299, EC 2.7.1.2). Catalysed by glucokinase: BF49_6945.
* D-Glucose 6-phosphate <=> D-Fructose 6-phosphate (R00771, EC 5.3.1.9). Catalysed by transaldolase / glucose-6-phosphate isomerase: BF49_4894.
* UDP-glucose + D-Glucose 6-phosphate => alpha,alpha'-Trehalose 6-phosphate. UDP-glucose + alpha-D-Glucose 6-phosphate <=> UDP + alpha,alpha'-Trehalose 6-phosphate (R02737, EC 2.4.1.15). Catalysed by trehalose 6-phosphate synthase: BF49_0518, BF49_2031.
* alpha,alpha'-Trehalose 6-phosphate => alpha,alpha-Trehalose. alpha,alpha'-Trehalose 6-phosphate + H2O <=> alpha,alpha-Trehalose + Orthophosphate (R02778, EC 3.1.3.12). Catalysed by trehalose 6-phosphate phosphatase: BF49_0517.
* alpha-Maltose 1-phosphate => Amylose. alpha-Maltose 1-phosphate + Amylose(n) <=> Orthophosphate + Amylose(n+2) (R09994, EC 2.4.99.16). Catalysed by starch synthase (maltosyl-transferring): BF49_4885.
* Cellobiose => D-Glucose. Cellobiose + H2O <=> 2 D-Glucose (R00306, EC 3.2.1.21). Catalysed by beta-glucosidase: BF49_5413, BF49_5414.
* Cellulose => Cellodextrin. Cellulose + H2O <=> Cellulose + Cellodextrin (R11307, EC 3.2.1.4). Catalysed by endoglucanase: BF49_0114, BF49_3464.
* Cellodextrin => Cellobiose + D-Glucose. Cellodextrin + (n-2) H2O <=> (n-2) D-Glucose + Cellobiose (R02887, EC 3.2.1.21). Catalysed by beta-glucosidase: BF49_5413, BF49_5414.
* Cellodextrin <=> Cellobiose (R11308, EC 3.2.1.4). Catalysed by endoglucanase: BF49_0114, BF49_3464.
* Starch <=> Dextrin + Maltose (R02112, EC 3.2.1.1). Catalysed by maltose alpha-D-glucosyltransferase / alpha-amylase: BF49_4884, BF49_7284.
* Maltose => D-Glucose. Maltose + H2O <=> 2 D-Glucose (R00028, EC 3.2.1.20). Catalysed by alpha-glucosidase: BF49_6375, BF49_7285.
* Maltose <=> alpha,alpha-Trehalose (R01557, EC 5.4.99.16). Catalysed by maltose alpha-D-glucosyltransferase / alpha-amylase: BF49_4884, BF49_7284.
* Maltose => D-Glucose + Amylose. Amylose + n D-Glucose <=> n Maltose (R05196, EC 2.4.1.25). Catalysed by 4-alpha-glucanotransferase: BF49_4887.
* Maltodextrin => Maltose. Maltodextrin + H2O <=> Maltose (R11262, EC 3.2.1.1). Catalysed by maltose alpha-D-glucosyltransferase / alpha-amylase: BF49_4884, BF49_7284.
* Sucrose => D-Glucose + D-Fructose. Sucrose + H2O <=> D-Fructose + D-Glucose (R00801, EC 3.2.1.20). Catalysed by alpha-glucosidase: BF49_6375, BF49_7285.
* D-Fructose => D-Fructose 6-phosphate. ATP + D-Fructose <=> ADP + D-Fructose 6-phosphate (R00760, EC 2.7.1.4). Catalysed by fructokinase: BF49_1459.
* beta-D-Glucoside => D-Glucose. beta-D-Glucoside + H2O <=> D-Glucose + ROH (R03527, EC 3.2.1.21). Catalysed by beta-glucosidase: BF49_5413, BF49_5414.

## Modules complete in this genome
* Trehalose biosynthesis, D-glucose-1P => trehalose (M00565)
* Glycogen biosynthesis, glucose-1P => glycogen/starch (M00854)
